AGORA2 Escherichia coli EC1862: Exchange/demand reaction
Organism: Escherichia coli EC1862
575 reactions and 118 genes.

reaction | equation | compartment | EC | gene rule | PMID
Demand for ATP, Cytosolic | ATP + H2O → ADP + H+ + phosphate | cytosol | - | - | -
DNA replication | → DNA replication | cytosol | - | unknown gene and (BE33_RS03810 or WP_000059116.1) and BE33_RS03275 and BE33_RS18560 and unknown gene and (BE33_RS11410 or WP_001281251.1) and unknown gene and BE33_RS07290 and (WP_001295576.1 or BE33_RS16925) and BE33_RS22645 and unknown genes and BE33_RS03815 and (BE33_RS07135 or WP_000016225.1 or WP_000918827.1 or WP_000833628.1) and BE33_RS07360 and (WP_000072067.1 or BE33_RS03825) and unknown gene and BE33_RS24180 and BE33_RS10230 and (WP_000290823.1 or BE33_RS01985 or BE33_RS28805 or BE33_RS00165 or WP_000126695.1 or BE33_RS32840) and BE33_RS02675 and BE33_RS21890 and unknown gene | -
Protein biosynthesis | → Protein biosynthesis | cytosol | - | BE33_RS05990 and BE33_RS05980 and BE33_RS14825 and BE33_RS06045 and BE33_RS04675 and BE33_RS01280 and BE33_RS06010 and BE33_RS01625 and BE33_RS14830 and BE33_RS06085 and BE33_RS0127870 and unknown gene and BE33_RS06090 and BE33_RS06050 and BE33_RS06080 and BE33_RS24255 and BE33_RS06055 and BE33_RS05935 and BE33_RS01020 and BE33_RS09760 and BE33_RS12185 and BE33_RS02440 and (BE33_RS06130 or WP_000004459.1) and BE33_RS09330 and BE33_RS01270 and BE33_RS02430 and BE33_RS15230 and BE33_RS06365 and unknown gene and BE33_RS06100 and BE33_RS0125030 and unknown gene and BE33_RS04670 and BE33_RS09015 and BE33_RS14075 and BE33_RS05930 and unknown gene and BE33_RS22350 and BE33_RS20235 and BE33_RS14840 and BE33_RS21880 and (BE33_RS19205 or BE33_RS23575 or BE33_RS02670) and BE33_RS03805 and BE33_RS05760 and BE33_RS06040 and BE33_RS06005 and BE33_RS24945 and BE33_RS14845 and BE33_RS06065 and BE33_RS06035 and BE33_RS06060 and BE33_RS09315 and BE33_RS02435 and BE33_RS05970 and BE33_RS0125970 and BE33_RS24160 and BE33_RS06660 and BE33_RS06015 and BE33_RS01275 and BE33_RS04325 and BE33_RS14025 and BE33_RS20410 and BE33_RS06025 and BE33_RS06030 and BE33_RS06000 and BE33_RS06560 and BE33_RS10275 and BE33_RS06020 and BE33_RS07140 and BE33_RS06370 and BE33_RS05975 and BE33_RS14835 and (BE33_RS23580 or BE33_RS06075) and BE33_RS04330 and BE33_RS06555 and BE33_RS05995 and BE33_RS05985 | -
RNA transcription | → RNA transcription | cytosol | - | unknown gene and BE33_RS09490 and BE33_RS02420 and unknown genes and BE33_RS10945 and BE33_RS06095 and BE33_RS07185 and BE33_RS09325 and (BE33_RS03800 or WP_000239733.1) and (BE33_RS06640 or WP_001031058.1) and BE33_RS02425 and (BE33_RS07130 or WP_000437371.1) | -
Boundary reactions, cytosol, leaves the system: 4-Hydroxy-benzyl alcohol; 5-deoxyribose; 5-Methylthio-D-ribose; S-Adenosyl-4-methylthio-2-oxobutanoate; glycolaldehyde; Hydroquinone; Sodium; Biotin; 5-Deoxyadenosine; glycine betaine; KDO(2)-lipid IV(A) with laurate; [ThiS protein].
Boundary reactions, cytosol, both ways: 4,5-dihydroxy-2,3-pentanedione; Produced biomass; 5,6-Dimethylbenzimidazole; Sulfur; Thiocarboxy-[ThiS protein].
Boundary reactions, extracellular space, both ways: 1,5-Diaminopentane; 1-hydroxy S-ibuprofen; 1-hydroxy S-ibuprofen-glucuronide; 1-OH-midazolam-glucuronide; 1-OH-midazolam; 2-Dehydro-3-deoxy-D-gluconate; 2-Demethylmenaquinone 8; 2-hydroxy-atorvastatin-acid / ortho-hydroxy-atorvastatin acid; 2-hydroxy-atorvastatin-acyl-glucuronide; 2-hydroxy-atorvastatin-lactone / ortho-hydroxy-atorvastatin lactone; 2-hydroxy-atorvastatin-lactone-glucuronide; 2-hydroxy-S-ibuprofen; 2-hydroxy S-ibuprofen-glucuronide; 2-Oxobutanoate; 2-Hydroxycarbamazepine; 2-Hydroxy Carbamazepine Glucuronide; 2-Hydroxymetronidazole; 2-Hydroxymetronidazole Glucuronide; L-dopa; 3-hydroxy S-ibuprofen; 3-hydroxy S-ibuprofen-glucuronide; 3-methoxy-acetaminophen; 3-Hydroxycarbamazepine; 3-Hydroxy Carbamazepine Glucuronide; 3-Hydroxydesloratadine; 3-Hydroxydesloratadine Glucuronide; 3-Hydroxy N-Desethylamiodarone (3-Hydroxy_MDEA) (M8); 3-Hydroxy N-Desethylamiodarone Glucuronide (3-Hydroxy_MDEA_Glc) (M15); 3-Hydroxymorphinan; 3-Hydroxymorphinan O-Glucuronide; 4-Aminobutanoate; 4-Aminobenzoate; 4-Dehydroxytempol; 4-Dehydroxytempol 1-O-Glucuronide; 4-OH-midazolam-glucuronide; 4-Hydroxydiclofenac; 4-Hydroxydiclofenac Glucuronide; 4-Hydroxybenzyl Ketoprofen; 4-Hydroxybenzyl Ketoprofen Glucuronide; 4-Hydroxy Levamisole (M1); 4-Hydroxy Levamisole Glucuronide; 4-Hydroxymethamphetamine; 4-Hydroxymethamphetamine Glucuronide; 4-Hydroxypropanolol; 4-Hydroxypropranolol Glucuronide; 4-Hydroxytriazolam; 4-Hydroxy Triazolam Glucuronide; 4-Hydroxyvoriconazole; 4-Hydroxyvoriconazole Glucuronide; 4-OH-midazolam; 5-Aminosalicylic Acid (Mesalamine); 5-Fluorouracil; 5-Methyltetrahydrofolate; 5-Hydroxy-Sulfapyridine; 5-Hydroxy-Sulfapyridine-O-Glucuronide; 5-hydroxy-fluvastatin; 5-hydroxy-fluvastatin-glucuronide; 6-beta-OH-gliclazide; 6-beta-OH-gliclazide-glucuronide; 6-hydroxy-fluvastatin; 6-hydroxy-fluvastatin-glucuronide; 7-Aminoclonazepam; 7-beta-OH-gliclazide; 7-beta-OH-gliclazide-glucuronide; 7-Dehydrochenodeoxycholate; 3alpha,12alpha-Dihydroxy-7-oxo-5beta-cholanate; 7-hydroxy-Efavirenz; 7-hydroxy-Efavirenz Glucuronide; 8,14-Dihydroxyefavirenz; 8,14-Dihydroxyefavirenz Glucuronide; 8-hydroxy-Efavirenz; 8-hydroxy-Efavirenz Glucuronide; chenodeoxycholate; L-cysteate(1-); N-Hydroxylated Phenacetin; N-Hydroxylated Phenacetin Glucuronide; R-6-Hydroxywarfarin; R-6-Hydroxywarfarin Glucuronate; R-7-Hydroxywarfarin; R-7-Hydroxy Warfarin Glucuronate; R-8-Hydroxywarfarin; R-8-Hydroxywarfarin Glucuronate; S-4-Hydroxywarfarin; S-4-Hydroxywarfarin Glucuronate; S-6-Hydroxywarfarin; S-6-Hydroxywarfarin Glucuronate; Acetate; N-Acetyl-5-Aminosalicylic Acid; Acetyl 4-Aminobenzoylglycine; Acetyl 4-Aminobenzoylglycine Glucuronide; Acetaldehyde; N-acetyl-D-glucosamine; N-Acetylisoniazid; acetaminophen/ paracetamol; Acetaminophen Glucuronide; Acetaminophen glucuronide; Adenosine; Adenosylcobalamin; 2-Oxoglutarate; D-alanine; L-alanine; L-alanyl-L-aspartate; L-alanyl-L-glutamine; L-alanyl-L-glutamate; L-alanylglycine; L-alanyl-L-histidine; L-alanyl-L-leucine; L-alanyl-L-threonine; Allantoin; 4-Hydroxyalprazolam; 4-Hydroxyalprazolam Glucuronide; Alpha-Hydroxyalprazolam; Alpha-Hydroxyalprazolam Glucuronide; Desmethylalfentanil (AM14); Desmethylalfentanil Glucuronide (AM14 Glucuronide); AM1c (cyclosporine); AM1c-glucuronide (cyclosporine); N-(4-Hydroxyphenyl)Propanamide (AM5); N-(4-Hydroxyphenyl)Propanamide Glucuronide (AM5 Glucuronide); Desmethylnoralfentanil (AM6); Desmethylnoralfentanil Glucuronide (AM6 Glucuronide); Amiodarone; Carboxylamiodarone (M12); Carboxylamiodarone Glucuronide (M19); Amiodarone Glucuronide (M16); 4-Aminobenzoylglycine; 4-Aminobenzoylglycine Glucuronide; Oxidation Product Of M3 M6; Amantadine M6 Glucuronide; 7-Amino Nitrozepam; L-arabinose; Arbutin; L-arginine; L-asparagine; arsenite; arsenate; L-aspartate; atorvastatin-acid; atorvastatin-acyl-glucuronide / G2; atorvastatin-ether-glucuronide -G1; atorvastatin-lactone; atorvastatin-lactone-ether-glucuronide / G3; (Bis-(P-Hydroxyphenyl)-Pyridyl-2-Methane; Bis-(P-Hydroxy-Phenyl)-Pyridyl-2-Methane Glucuronide; BILR 355; BILR M10; BILR M12; BILR M14; BILR M15; BILR M16.
Boundary reactions, extracellular space, both ways: BILR M7; Bosentan; Bosentan Glucuronide; Biotin; butanesulfonate; benzoate; Benzoic Acid Glucuronide; Benzamide; calcium(2+); S-carboxy ibuprofen; S-carboxy ibuprofen glucuronide; Cob(I)alamin; Cob(II)alamin; Carbamazepine; Carbamazepine Glucuronide; Cadmium; CD6168; CD6168 Glucuronide; L-cysteinylglycine; Chloramphenicol; Chloramphenicol 3-Glucuronide; Choline; Cholate; Citrate; Chloride; Celecoxib; Carboxycelecoxib; Carboxycelecoxib Glucuronide; Celecoxib Glucuronide; Clopidogrel Carboxylic Acid; Clopidogrel Acyl-Beta-D-Glucuronide; Carbon dioxide; Co2+; L-Carnitine; cerivastatin-M1; cerivastatin-M23; cytosine; crotonobetaine; Cu2+; cerivastatin-M1-glucuronide; cerivastatin-M23-glucuronide; Cyanate; Cytidine; Clonazepam; Deaminated Amiodarone (M5); Deaminated Amiodarone Glucuronide (M14); 2-deoxyadenosine; Diclofenac; Diclofenac Acyl Glucuronide; deoxycholic acid; Deoxycytidine; Di-N-Desethylamiodarone (DDEA); Di-N-Desethylamiodarone Glucuronide Conjugate (DDEA_Glc); Desmethylastemizole; Desmethylastemozole Glucuronide; Gemcitabine; 2,2-Difluorodeoxyuridine; glycochenodeoxycholate; Deoxyguanosine; 2,3-dihydroxicinnamic acid; 3-(2,3-Dihydroxyphenyl)propanoate; Digoxin; Digoxin 16-Glucuronide; Deoxyinosine; Deleobuvir; Deleobuvir Glucuronide; Dimethylamine; Dimethyl sulfide; Dimethyl sulfoxide; 5-O-Desmethyl Donepezil; 6-O-Desmethyldonepezil; Donepezil Metabolite M11; Donepezil Metabolite M12; Donepezil Metabolite M13; Donepezil Metabolite M14; Donepezil Metabolite M9; Etravarine Dihydroxylated (M4, M5, M6); Etravarine Dihydroxylated Glucuronide; Dihydroxyvoriconazole; Dihydroxyvoriconazole Glucuronide; Dopamine; 2-deoxy-D-ribose; Deoxyuridine; Dextrorphan; Dextrorphan O-Glucuronide; Efavirenz; Efavirenz Glucuronide; Eltrombopag; Eltrombopag Glucuronide (M2); Eltrombopag M3 (Glucuronide Conjugate); Eltrombopag M4 (Glucuronide Conjugate); Estradiol c; 17beta-estradiol 3-glucosiduronic acid; Estriol c; 16-Glucuronide-estriol; Estrone cytosol; estrone 3-glucosiduronic acid; Ethanolamine; ethanesulfonate; Ethanol; Ezetimibe; Ezetimibe Glucuronide; formaldehyde; 5-Fluorocytosine; Fe2+; Fe3+; Ferrichrome; Folate; Formate; D-Fructose; D-Fructuronate; L-Fucose 1-phosphate; Fumarate; fluvastatin; fluvstatin-glucuronide; des-isopropyl-dihydro-fluvastatin-tetranor; des-isopropyl-dihydro-fluvastatin-tetranor-glucuronide; D-Glucose 6-phosphate; D-Galactose; D-Galactarate; D-Galactonate; galactitol; D-Galacturonate; D-Glucosamine; gamma-butyrobetaine; glycocholate; glucuronide-conjugate of 3-methoxy-acetaminophen; D-glucose; D-gluconate; D-glucarate(2-); D-glucuronate; L-glutamine; Galantamine; Galantamine Glucuronide; L-glutamate; Glycine; Glycyl-L-asparagine; Glycyl-L-aspartate; glycine betaine; Glycerol; Glycerol 3-phosphate; Gly-Cys; Glycyl-L-glutamine; Glycyl-L-glutamate; Glycylleucine; Glycyl-L-methionine; Glycylphenylalanine; Glycylproline; Glycyl-L-tyrosine; Gemfibrozil.
Boundary reactions, extracellular space, both ways: Gemfibrozil 1-O-Beta-Glucuronide; Gemfibrozil M1 (4-Ring Hydroxylated Metabolite); Gemfibrozil M2 (Benzyl Alcohol Metabolite); Gemfibrozil M3 (Benzoic Acid Metabolite); M3 Glucuronide; M2 Glucuronide; M1 Glucuronide; Guanosine; glucuronide-thiomethyl-acetaminophen conjugate; proton; Hydrogen; Water; Hexadecanoate (n-C16:0); hexanesulfonate; Hg2+; L-histidine; Hesperetin; Hesperetin 3,7-Diglucuronide; Hesperetin 3-O-Glucuronide (Aglycone Of Hesperidin); Hesperetin 3-O-Sulfate; Hesperetin 3-O-Glucuronide 7-Sulfate; Hesperetin 7-O-Glucuronide (Aglycone Of Hesperidin); Hesperetin 7-O-Sulfate; Hesperetin 7-O-Glucuronide 3-Sulfate; Hypoxanthine; ibuprofen-S; ibuprofen acyl glucuronide; L-Idonate; L-isoleucine; Indomethacin; Indomethacin Glucuronide; indole-3-acetate; Indole; Inosine; Indinavir; Indanyl Glucuronide M1; Isethionic acid; Isoniazid; Isosorbide 5-Mononitrate; Isosorbide 5-Mononitrate 2-Beta-D-Glucuronide; potassium; Ketoprofen (2-(3-Benzoylphenyl)Propionic Acid); Ketoprofen Glucuronide; D-lactate; L-lactate; Lactulose; Lactose; L-leucine; Losartan-E3174/ losartan-M6; Losartan; Losartan-N1-glucuronide; Losartan-M4 (glucuronide derivative); Losartan-N2-glucuronide / Losartan-M7; L-lysine; L-malate; Maltose; Maltohexaose; maltotriose; D-Mannose; D-Mannose 6-phosphate; mannotriose (beta-1,4); Midazolam; Midazolam Glucuronide; Midazolam-Glucuronide; Melibiose; methanol; D-Methionine; L-methionine; L-methionyl-L-alanine; L-methionine-R-sulfoxide; L-Methionine Sulfoxide; magnesium; Misonidazole; Misonidazole Glucuronide; Mn2+; D-Mannitol; 3-(n-Morpholino)Propanesulfonic Acid; Menaquinone 7; Menaquinone 8; Morphine; Morphine 3-Glucuronide; Morphine 6-Glucuronide; methanesulfonate; Metronidazole; Metronidazole Beta-D-Glucuronide; Sodium; Nicotinate; Nicotinamide; Nitrosochloramphenicol; Ammonium; NMN; Nitrite; Nitrate; Nisoldipine (M5); Nisoldipine (M5) Glucuronide; Norverapamil; Norverapamil Glucuronide; Nitrazepam, Benzalin, Neozepam; O2; octadecanoate (n-C18:0); O-Desmethylepigalantamine; O-Desmethylepigalantamine Glucuronide; O-Desmethylgalantamine; O-Desmethylgalantamine Glucuronide; Etravarine Monohydroxylated (M1, M2, M3); Etravarine Monohydroxylated Glucuronide (M7); P-Hydroxyphenobarbital; Phenobarbital O-Glucuronide; Ornithine; oxalate(2-); phenylacetate; Lead; p-Cresol; L-phenylalanine; Protoheme; p-hydroxyphenylpropionic acid; 3-(3-Hydroxyphenyl)Propionate Glucuronide; Phenacetin Glucuronide; hydrogenphosphate; Pimelate; (R)-Pantothenate; Propionate; Diphosphate; Phenylpropanoate; L-proline; Probenecid; Probenecid Acyl Beta-D-Glucuronide; Prontosil; Prontosil Glucuronide; Propranolol; Propranolol Glucuronide; Paroxetine Mi; Paroxetine Mii; Paroxetine Mii Glucuronide; Paroxetine Mi Glucuronide; Putrescine; pitavastatin; pitavastatin-glucuronide; pravastatin; pravastatin glucuronide; Pyridoxamine; Pyridoxal; Pyridoxine; R406; Lactam N-Glucuronide Of R406; R529; Glucuronide R529; R788 (Fostamatinib); Regorafenib; regorafenib-N-ß-glucuronide.
Boundary reactions, extracellular space, both ways: Repaglinide; Repaglinide Acyl-Beta-D-Glucuronide; D-ribose; Riboflavin; SKF 104557 (N-Despropyl Ropinirole); SKF 104557 Carbamyl Glucuronide; SKF 96990; SKF 96990 Glucuronide; Hydroxy Ropinirole; SKF 89124 Glucuronide; rosuvastatin; rosuvastatin-glucuronide; Salicin; Sb-611855 (Intermediate Of M3); Sb_Y (Intermediate Of M4); D-glucitol; SCH 488128; SCH 57871; SCH 57871 Glucuronide; selenate; selenite; D-serine; L-serine; Nw 1689 (N-Dealkylated Safinamide); Nw 1689 Acyl Glucuronide; Sulfathiazole; Sulfathiazole Glucuronide; Siroheme; simvastatin-acyl-glucuronide; 2-Sulfamoylacetylphenol; 2-Sulfamoylacetylphenol Glucuronide; simvastatin dihydroxy acid form; SN-38; SN38 glucuronide; sulfate; Spermidine; Sulfinpyrazone; Sulfinpyrazone Glucuronide; Sulfinpyrazone Sulfone; Sulfinpyrazone Sulfone Glucuronide; Sitagliptin; Sitagliptin M3 (Ether Glucuronide Conjugate Of A Hydroxylated Derivative); Sitagliptin M4 (N-Carbomyl Glucuronide Conjugate); Succinate; Sucrose; sulfoacetate; D-Tagaturonate; N-(2-Methyl-3-Chlorophenyl)-Anthranilic Acid; Taurine; taurocholate; taurochenodeoxycholate; Taurodeoxycholic acid; Troglitazone; Troglitazone Glucuronide; 5,6,7,8-Tetrahydrofolate; Thiamin; L-threonine; thiomethyl-sulphoxide-conjugate-acetaminophen; Thymidine; Tolfenamic Acid; Tolfenamic Acid 1A; Tolfenamic Acid 1B; Tolfenamic Acid 1X; Tolfenamic Acid 2; Tolfenamic Acid 2A; Tolfenamic Acid 3; Tolfenamic Acid 4; N-(2-Hydroxymethyl-3-Chlorophenyl)-Anthranilic Acid; N-(2-Hydroxymethyl-3-Chloro-4-Hydroxyphenyl)-Anthranilic Acid; N-(2-Formyl-3-Chlorophenyl) Anthranilic Acid; N-(2-Methyl-3- Chloro-4-Hydroxyphenyl)-Anthranilic Acid; Tolfenamic Acid M4A; N-(2-Methyl-3-Chloro-5-Hydroxyphenyl)-Anthranilic Acid; Tolfenamic Acid M5A; Tolfenamic Acid M5B; N-(2-Carboxy-3-Chlorophenyl)-Anthranilic Acid; N-(2-Methyl-3-Chloro-4-Metoxyphenyl)-Anthranilic Acid; Telmisartan; Telmisartan Glucuronide; trimethylamine; thiomethyl-conjugate-acetaminophen; Trimethylamine N-oxide; Tolcapone; Tolcapone N-Acetyl Amino Metabolite; Tolcapone N-Acetyl Amino Glucuronide; Tolcapone Amine Derivative; Tolcapone Amine Glucuronide; Tolcapone 3-Beta-D-Glucuronide; Tempol 1-O-Glucuronide And 4-O-Glucoside; Tempol 4-O-Glucoside; Tempol 4-O-Glucuronide; Tempol Hydroxylamine; Trehalose; L-tryptophan; thiomethyl-sulphoxide-acetaminophen-glucuronide; thiosulfate(2-); tetradecanoate (n-C14:0); L-tyrosine; uracil; Uridine; L-valine; Xanthine; aldehydo-D-xylose; Zinc.